Xylene degradation in Archaeoglobus fulgidus (strain ATCC 49558 / VC-16 / DSM 4304 / JCM 9628 / NBRC 100126)
Subsystem of Path2Models BMID000000140871, a genome-scale metabolic model of Archaeoglobus fulgidus (strain ATCC 49558 / VC-16 / DSM 4304 / JCM 9628 / NBRC 100126). It holds 2 reactions and 2 genes.
The model assigns no subsystems; reactions are grouped by the KEGG pathway of their KEGG reaction, so a group may be only a fragment of its pathway. Arrows are two-way because the pipeline did not curate directions.

reaction | equation | compartment | EC | gene rule | PMID
2-Hydroxy-5-methyl-cis,cis-muconate 2-Oxo-5-methyl-cis-muconate isomerase | 2-Hydroxy-5-methyl-cis,cis-muconate ⇌ 5-methyl-2-oxo-3-hexene-1,6-dioate | intracellular | 5.3.2.- | dmpI | -
R05138 | H2O + 2-Hydroxy-6-keto-2,4-heptadienoate ⇌ H(+) + acetate + 2-Hydroxy-2,4-pentadienoate | intracellular | 3.7.1.- | MetaCyc_GJBC_690_MONOMER | -